KBase model GCF_000014225.1: Glycine, serine and threonine metabolism
Organism: Paraglaciecola sp. T6c
24 reactions and 27 genes.
The model file names no subsystems; reactions are grouped by the subsystem or pathway that their identifiers have in BiGG, VMH, KEGG or MetaCyc, so a group may be only a fragment of its pathway.

1. ATP:L-aspartate 4-phosphotransferase, EC 2.7.2.4
   ATP + L-Aspartate ⇌ ADP + 4-Phospho-L-aspartate  (cytosol)
   Genes: PATL_RS18350 and PATL_RS17550

2. L-Aspartate-4-semialdehyde:NADP+ oxidoreductase (phosphorylating), EC 1.2.1.11
   NADPH + H+ + 4-Phospho-L-aspartate → NADP + Phosphate + L-Aspartate4-semialdehyde  (cytosol)
   Genes: PATL_RS17235

3. L-Homoserine:NAD+ oxidoreductase, EC 1.1.1.3
   NAD + L-Homoserine ⇌ NADH + H+ + L-Aspartate4-semialdehyde  (cytosol)
   Genes: PATL_RS18350

4. L-Homoserine:NADP+ oxidoreductase, EC 1.1.1.3
   NADP + L-Homoserine ⇌ NADPH + H+ + L-Aspartate4-semialdehyde  (cytosol)
   Genes: PATL_RS18350

5. ATP:(R)-glycerate 3-phosphotransferase, EC 2.7.1.31
   ATP + Glycerate ⇌ ADP + H+ + 3-Phosphoglycerate  (cytosol)
   Genes: PATL_RS01715

6. 3-Phospho-D-glycerate:NAD+ 2-oxidoreductase, EC 1.1.1.95
   NAD + 3-Phosphoglycerate ⇌ NADH + H+ + 3-Phosphonooxypyruvate  (cytosol)
   Genes: PATL_RS07410 and PATL_RS05905

7. 3-Phosphoserine:2-oxoglutarate aminotransferase, EC 2.6.1.52
   2-Oxoglutarate + phosphoserine ⇌ L-Glutamate + 3-Phosphonooxypyruvate  (cytosol)
   Genes: PATL_RS12630

8. glycine:oxygen oxidoreductase (deaminating), EC 1.4.3.19, 1.4.3.2, 1.4.3.3
   H2O + O2 + Glycine → NH3 + H2O2 + Glyoxalate  (cytosol)
   Genes: PATL_RS09850

9. ATP:L-homoserine O-phosphotransferase, EC 2.7.1.39
   ATP + L-Homoserine ⇌ ADP + H+ + O-Phospho-L-homoserine  (cytosol)
   Genes: PATL_RS18345

10. O-phospho-L-homoserine phosphate-lyase (adding water;L-threonine-forming), EC 4.2.3.1, 4.2.99.2
   H2O + O-Phospho-L-homoserine → Phosphate + L-Threonine  (cytosol)
   Genes: PATL_RS18340

11. L-threonine ammonia-lyase (2-oxobutanoate-forming), EC 4.3.1.19
   L-Threonine → NH3 + 2-Oxobutyrate  (cytosol)
   Genes: PATL_RS21795

12. L-Threonine:NAD+ oxidoreductase, EC 1.1.1.103
   NAD + L-Threonine ⇌ NADH + H+ + L-2-Amino-acetoacetate  (cytosol)
   Genes: PATL_RS00340

13. Acetyl-CoA:glycine C-acetyltransferase, EC 2.3.1.29
   Acetyl-CoA + Glycine ⇌ CoA + L-2-Amino-acetoacetate  (cytosol)
   Genes: PATL_RS00335

14. O-phospho-L-serine phosphohydrolase, EC 3.1.3.3
   H2O + phosphoserine → Phosphate + L-Serine  (cytosol)
   Genes: PATL_RS06510

15. L-serine ammonia-lyase, EC 4.2.1.13, 4.3.1.17, 4.3.1.19
   L-Serine → NH3 + Pyruvate  (cytosol)
   Genes: PATL_RS08310

16. L-Serine:pyruvate aminotransferase, EC 2.6.1.51
   Pyruvate + L-Serine ⇌ L-Alanine + Hydroxypyruvate  (cytosol)
   Genes: PATL_RS01090 and PATL_RS10475 and PATL_RS10430

17. 5,10-Methylenetetrahydrofolate:glycine hydroxymethyltransferase, EC 2.1.2.1
   H2O + Glycine + 5-10-Methylenetetrahydrofolate ⇌ L-Serine + Tetrahydrofolate  (cytosol)
   Genes: PATL_RS06615

18. L-serine hydro-lyase [adding 1-C-(indol-3-yl)glycerol 3-phosphate; L-tryptophan and glyceraldehyde-3-phosphate-forming], EC 4.2.1.20
   L-Serine + Indoleglycerol phosphate → H2O + L-Tryptophan + Glyceraldehyde3-phosphate  (cytosol)
   Genes: PATL_RS14480 and PATL_RS14485

19. S-aminomethyldihydrolipoylprotein:(6S)-tetrahydrofolate aminomethyltransferase (ammonia-forming), EC 2.1.2.10
   Tetrahydrofolate + S-Aminomethyldihydrolipoylprotein → NH3 + 5-10-Methylenetetrahydrofolate + Dihydrolipolprotein  (cytosol)
   Genes: PATL_RS18415 and PATL_RS18410

20. dihydrolipoylprotein:NAD+ oxidoreductase, EC 1.8.1.4
   NAD + Dihydrolipolprotein ⇌ NADH + H+ + Lipoylprotein  (cytosol)
   Genes: (PATL_RS18410 and PATL_RS18405) or PATL_RS18410

21. glycine:lipoylprotein oxidoreductase (decarboxylating and acceptor-aminomethylating), EC 1.4.4.2
   Glycine + H+ + Lipoylprotein → CO2 + S-Aminomethyldihydrolipoylprotein  (cytosol)
   Genes: PATL_RS18405

22. choline dehydrogenase, EC 1.1.1.1
   NAD + Choline ⇌ NADH + H+ + Betaine aldehyde  (cytosol)
   Genes: PATL_RS14225 and PATL_RS13250

23. p-cumic alcohol:NAD+ oxidoreductase, EC 1.2.1.8
   H2O + NAD + Betaine aldehyde → NADH + 2 H+ + BET  (cytosol)
   Genes: PATL_RS13255

24. p-Cumic alcohol:NADP+ oxidoreductase, EC 1.2.1.8
   H2O + NADP + Betaine aldehyde → NADPH + 2 H+ + BET  (cytosol)
   Genes: PATL_RS13255

Genes: PATL_RS13255, PATL_RS08310, PATL_RS18410, PATL_RS18405, PATL_RS18350, PATL_RS17550, PATL_RS01715, PATL_RS06615, PATL_RS09850, PATL_RS17235, PATL_RS21795, PATL_RS01090, PATL_RS10475, PATL_RS10430, PATL_RS18345, PATL_RS06510, PATL_RS18340, PATL_RS07410, PATL_RS05905, PATL_RS18415, PATL_RS00340, PATL_RS14225, PATL_RS13250, PATL_RS14480, PATL_RS14485, PATL_RS00335, PATL_RS12630